One subsystem of Lactobacillus plantarum strain FlyG7.1.6 (Tjmoutinho/Lactobacillus), a genome-scale metabolic model of Lactiplantibacillus plantarum: 7 reactions and 6 genes.
The model file names no subsystems; reactions are grouped by the subsystem or pathway that their identifiers have in BiGG, VMH, KEGG or MetaCyc, so a group may be only a fragment of its pathway.

1. UDP-N-acetylmuramoyl-L-alanyl-D-glutamate:L-lysine gamma-ligase (ADP-forming), EC 6.3.2.7
   ATP + L-Lysine + UDP-N-acetylmuramoyl-L-alanyl-D-glutamate <=> ADP + Phosphate + H+ + UDP-N-acetylmuramoyl-L-alanyl-D-glutamyl-L-lysine  (cytosol)
   Genes: 1590_._618_._peg_._74

2. Undecaprenyl-diphosphate phosphohydrolase, EC 3.6.1.27
   H2O + Bactoprenyl diphosphate => Phosphate + 2 H+ + Undecaprenylphosphate  (cytosol)
   Genes: 1590_._618_._peg_._2023

3. UDPMurAc(oyl-L-Ala-D-gamma-Glu-L-Lys-D-Ala-D-Ala):undecaprenyl-phosphate phospho-N-acetylmuramoyl-pentapeptide-transferase, EC 2.7.8.13
   Undecaprenylphosphate + UDPMurAc(oyl-L-Ala-D-gamma-Glu-L-Lys-D-Ala-D-Ala) <=> UMP + MurAc(oyl-L-Ala-D-gamma-Glu-L-Lys-D-Ala-D-Ala)-diphospho- undecaprenol  (cytosol)
   Genes: 1590_._618_._peg_._1737

4. UDP-N-acetylmuramoyl-L-alanyl-gamma-D-glutamyl-meso-2,6-diaminopimeloyl-D-alanyl-D-alanine:undecaprenyl-phosphate phospho-N-acetylmuramoyl-pentapeptide-transferase, EC 2.7.8.13
   Undecaprenylphosphate + UDP-N-acetylmuramoyl-L-alanyl-D-glutamyl-6-carboxy-L-lysyl-D-alanyl- D-alanine <=> UMP + Undecaprenyl-diphospho-N-acetylmuramoyl-L-alanyl-D-glutamyl-meso-2-6-diaminopimeloyl-D-alanyl-D-alanine  (cytosol)
   Genes: 1590_._618_._peg_._1737

5. UDP-N-acetyl-D-glucosamine:undecaprenyl-diphospho-N-acetylmuramoyl-L-alanyl-gamma-D-glutamyl-meso-2,6-diaminopimeloyl-D-alanyl-D-alanine 4-beta-N-acetylglucosaminlytransferase, EC 2.4.1.227
   UDP-N-acetylglucosamine + Undecaprenyl-diphospho-N-acetylmuramoyl-L-alanyl-D-glutamyl-meso-2-6-diaminopimeloyl-D-alanyl-D-alanine <=> UDP + Undecaprenyl-diphospho-N-acetylmuramoyl--N-acetylglucosamine-L-ala-D-glu-meso-2-6-diaminopimeloyl-D-ala-D-ala  (cytosol)
   Genes: 1590_._618_._peg_._1735

6. UDP-N-acetyl-D-glucosamine:N-acetyl-alpha-D-muramyl(oyl-L-Ala-gamma-D-Glu-L-Lys-D-Ala-D-Ala)-diphosphoundecaprenol 4-beta-N-acetylglucosaminlytransferase, EC 2.4.1.227
   UDP-N-acetylglucosamine + MurAc(oyl-L-Ala-D-gamma-Glu-L-Lys-D-Ala-D-Ala)-diphospho- undecaprenol <=> UDP + Undecaprenyl-diphospho-N-acetylmuramoyl-(N-acetylglucosamine)-L-alanyl-gamma-D-glutamyl-L-lysyl-D-alanyl-D-alanine  (cytosol)
   Genes: 1590_._618_._peg_._1735

7. Undecaprenyl-diphospho-N-acetylmuramoyl-(N-acetylglucosamine)-L-alanyl-gamma-D-glutamyl-L-lysyl-D-alanyl-D-alanine:ammonia ligase (ADP-forming), EC 6.3.5.-
   ATP + NH3 + Undecaprenyl-diphospho-N-acetylmuramoyl-(N-acetylglucosamine)-L-alanyl-gamma-D-glutamyl-L-lysyl-D-alanyl-D-alanine => ADP + Phosphate + H+ + Undecaprenyl-diphospho-N-acetylmuramoyl-(N-acetylglucosamine)-L-alanyl-D-isoglutaminyl-L-lysyl-D-alanyl-D-alanine  (cytosol)
   Genes: 1590_._618_._peg_._85 or 1590_._618_._peg_._86

Genes: 1590_._618_._peg_._1735, 1590_._618_._peg_._1737, 1590_._618_._peg_._74, 1590_._618_._peg_._85, 1590_._618_._peg_._86, 1590_._618_._peg_._2023

Subsystem: Peptidoglycan biosynthesis